iWV1213 (ModelSEED/ModelSEEDDatabase): Lysine metabolism
Organism: an organism or community that the file does not name
23 reactions and 29 genes.

1. r452, EC 2.3.3.14
   acetyl-CoA + H2O + 2-oxoglutarate -> CoA + homocitrate  (mitochondrion)
   Genes: MC181054

2. r457, EC 1.2.1.31
   ATP + NADPH + L-2-aminoadipate -> NADP(+) + L-2-aminoadipate 6-semialdehyde + AMP + diphosphate  (periplasm)
   Genes: MC166693 or MC80348 or MC86718

3. r459, EC 1.5.1.9
   NADH + L-glutamate + L-2-aminoadipate 6-semialdehyde <-> NAD(+) + L-saccharopine  (mitochondrion)
   Genes: MC104741

4. r461, EC 1.5.1.7
   NADH + 2-oxoglutarate + L-lysine <-> NAD(+) + L-saccharopine  (mitochondrion)
   Genes: MC151567

5. r464, EC 1.4.1.1
   NAD(+) + H2O + L-alanine -> NADH + pyruvate + NH3  (mitochondrion)
   Genes: MC151567

6. r471, EC 1.2.1.3
   NAD(+) + H2O + 4-Trimethylammoniobutanal <-> NADH + 4-Trimethylammoniobutanoate  (mitochondrion)
   Genes: MC182309 or MC151287 or MC179978 or MC141004

7. r460, EC 1.5.1.8
   2-oxoglutarate + NADPH + L-lysine <-> NADP(+) + L-saccharopine  (mitochondrion)
   Genes: MC104741

8. r466, EC 6.1.1.6
   ATP + transfer RNA + L-lysine -> AMP + diphosphate + L-lysyl-tRNA(Lys)  (cytoplasm)
   Genes: MC142881 or MC107357

9. r467, EC 2.1.1.43
   S-adenosyl-L-methionine + histone L-lysine -> S-adenosyl-L-homocysteine + N6,N6,N6-trimethyl-L-lysine  (cytoplasm)
   Genes: MC35994

10. r468, EC 1.14.11.8
   2-oxoglutarate + oxygen + N6,N6,N6-trimethyl-L-lysine -> CO2 + succinate + 3-hydroxy-N6,N6,N6-trimethyl-L-lysine  (mitochondrion)
   Genes: MC152515

11. r469, EC 4.1.2.-
   3-hydroxy-N6,N6,N6-trimethyl-L-lysine -> glycine + 4-Trimethylammoniobutanal  (mitochondrion)

12. r451, EC 2.3.3.14
   H2O + 2-oxoglutarate + acetyl-CoA -> CoA + homocitrate  (cytoplasm)
   Genes: MC151284 or MC181054

13. r453, EC 4.2.1.36
   homocitrate <-> homoisocitrate  (cytoplasm)
   Genes: MC186385

14. r454, EC 1.1.1.87
   NAD(+) + homoisocitrate <-> NADH + CO2 + 2-oxoadipate  (cytoplasm)
   Genes: MC180903

15. r473, EC 2.6.1.39
   L-glutamate + 2-oxoadipate <-> 2-oxoglutarate + L-2-aminoadipate  (cytoplasm)

16. r455, EC 2.6.1.5
   2-oxoglutarate + L-tyrosine <-> L-glutamate + 3-(4-hydroxyphenyl)pyruvate  (cytoplasm)
   Genes: MC83946

17. r458, EC 1.5.1.10
   NADPH + L-glutamate + L-2-aminoadipate 6-semialdehyde <-> NADP(+) + L-saccharopine  (cytoplasm)
   Genes: MC143108

18. r462, EC 1.5.1.7
   NADH + 2-oxoglutarate + L-lysine <-> NAD(+) + L-saccharopine  (cytoplasm)
   Genes: MC162685 or MC151567

19. r463, EC 1.4.1.1
   NAD(+) + H2O + L-alanine -> NADH + pyruvate + NH3  (cytoplasm)
   Genes: MC162685 or MC151567

20. r465, EC 4.2.1.52
   pyruvate + L-aspartate 4-semialdehyde -> 2 H2O + (S)-2,3-dihydrodipicolinate  (cytoplasm)
   Genes: MC81048 or MC135758 or MC156231

21. r470, EC 1.2.1.3
   NAD(+) + H2O + 4-Trimethylammoniobutanal <-> NADH + 4-Trimethylammoniobutanoate  (cytoplasm)
   Genes: MC142378 or MC151287 or MC182309 or MC75846 or MC183255 or MC157230 or MC107688 or MC141004 or MC182309

22. r472, EC 1.14.11.1
   2-oxoglutarate + oxygen + 4-Trimethylammoniobutanoate -> CO2 + succinate + carnitine  (cytoplasm)
   Genes: MC129052

23. r456, EC 1.2.1.31
   ATP + NADPH + L-2-aminoadipate -> NADP(+) + AMP + diphosphate + L-2-aminoadipate 6-semialdehyde  (cytoplasm)
   Genes: MC166693 or MC80348 or MC86718

Genes: MC151284, MC181054, MC186385, MC180903, MC83946, MC166693, MC80348, MC86718, MC143108, MC104741, MC151567, MC162685, MC81048, MC135758, MC156231, MC142881, MC107357, MC35994, MC152515, MC142378, MC151287, MC182309, MC75846, MC183255, MC157230, MC107688, MC141004, MC179978, MC129052